Lreu_CF48_3A (Lactobacillus_reuteri_MM41A_GEM): Cysteine Metabolism
Organism: Limosilactobacillus reuteri
4 reactions and 8 genes.
The model file names no subsystems; reactions are grouped by the subsystem or pathway that their identifiers have in BiGG, VMH, KEGG or MetaCyc, so a group may be only a fragment of its pathway.

- 3-Sulfino-L-alanine + 2 H+ -> L-Alanine + Sulfur dioxide in the cytosol. L-cysteine sulfinic acid desulfurase (EC 4.1.1.12, 4.4.1.1), encoded by b2810_missing or HMPREF0534_RS08240.
- 5 H+ + 3 NADPH + Sulfite -> 3 H2O + Hydrogen sulfide + 3 NADP+ in the cytosol. sulfite reductase (Flavodoxin) (EC 1.8.1.2), encoded by HMPREF0534_RS06545.
- O-Acetyl-L-serine + Hydrogen sulfide -> Acetate + L-Cysteine + H+ in the cytosol. Cysteine synthase (EC 2.5.1.47, 2.5.1.65), encoded by ((HMPREF0534_RS00265 or LLMG_RS08910_missing) or (b2421_missing or HMPREF0534_RS00265)) or HMPREF0534_RS03505.
- L-Cysteine + H2O -> Hydrogen sulfide + Ammonium + Pyruvate in the cytosol. Cysteine Desulfhydrase (EC 4.4.1.1, 4.4.1.28, 4.4.1.8), encoded by HMPREF0534_RS02845.